# Cardiolipin Biosynthesis CL(i-13:0/18:2(9Z,11Z)/18:2(9Z,11Z)/a-15:0) (SMP0054940, PW055848)

Organism: Homo sapiens
Category: Disease

## Steps
1. NADH + Dihydroxyacetone phosphate + Hydrogen Ion => NAD + Glycerol 3-phosphate; catalysed by Glycerol-3-phosphate dehydrogenase [NAD(+)], cytoplasmic (GPD1)
2. Isotridecanoyl-CoA + Glycerol 3-phosphate => Coenzyme A + LPA(i-13:0/0:0); catalysed by Glycerol-3-phosphate acyltransferase 1, mitochondrial (GPAM)
3. LPA(i-13:0/0:0) + (9Z,11Z)-Octadecadienoyl-CoA => PA(i-13:0/18:2(9Z,11Z)) + Coenzyme A; catalysed by 1-acyl-sn-glycerol-3-phosphate acyltransferase epsilon (AGPAT5)
4. PA(i-13:0/18:2(9Z,11Z)) + Cytidine triphosphate => CDP-DG(i-13:0/18:2(9Z,11Z)) + Pyrophosphate; catalysed by Phosphatidate cytidylyltransferase 2 (CDS2); EC 2.7.7.41
5. CDP-DG(i-13:0/18:2(9Z,11Z)) + Glycerol 3-phosphate => Cytidine monophosphate + PGP(i-13:0/18:2(9Z,11Z)); catalysed by CDP-diacylglycerol--glycerol-3-phosphate 3-phosphatidyltransferase, mitochondrial (PGS1); EC 2.7.8.5
6. Water + PGP(i-13:0/18:2(9Z,11Z)) => PG(i-13:0/18:2(9Z,11Z)) + Phosphate; catalysed by Phosphatidylglycerophosphatase and protein-tyrosine phosphatase 1 (PTPMT1)
7. PG(i-13:0/18:2(9Z,11Z)) + CDP-DG(18:2(9Z,11Z)/a-15:0) => Cytidine monophosphate + CL(i-13:0/18:2(9Z,11Z)/18:2(9Z,11Z)/a-15:0); catalysed by Cardiolipin synthase (CRLS1)

## Linked pathways
Glycolysis via Dihydroxyacetone phosphate

## Proteins
Phosphatidate cytidylyltransferase 2 (CDS2, O95674); Cardiolipin synthase (CRLS1, Q9UJA2); CDP-diacylglycerol--glycerol-3-phosphate 3-phosphatidyltransferase, mitochondrial (PGS1, Q32NB8); Glycerol-3-phosphate acyltransferase 1, mitochondrial (GPAM, Q9HCL2); Glycerol-3-phosphate dehydrogenase [NAD(+)], cytoplasmic (GPD1, P21695); Phosphatidylglycerophosphatase and protein-tyrosine phosphatase 1 (PTPMT1, Q8WUK0); 1-acyl-sn-glycerol-3-phosphate acyltransferase epsilon (AGPAT5, Q9NUQ2)

## Metabolites
(9Z,11Z)-Octadecadienoyl-CoA; CDP-DG(18:2(9Z,11Z)/a-15:0); CDP-DG(i-13:0/18:2(9Z,11Z)); CL(i-13:0/18:2(9Z,11Z)/18:2(9Z,11Z)/a-15:0); Coenzyme A; Cytidine monophosphate; Cytidine triphosphate; Dihydroxyacetone phosphate; Glycerol 3-phosphate; Hydrogen Ion; Isotridecanoyl-CoA; LPA(i-13:0/0:0); NAD; NADH; PA(i-13:0/18:2(9Z,11Z)); PG(i-13:0/18:2(9Z,11Z)); PGP(i-13:0/18:2(9Z,11Z)); Phosphate; Pyrophosphate; Water

## Description
Cardiolipin (CL) is an important component of the inner mitochondrial membrane where it constitutes about 20% of the total lipid composition. It is essential for the optimal function of numerous enzymes that are involved in mitochondrial energy metabolism. (Wikipedia) Cardiolipin biosynthesis occurs mainly in the mitochondria, but there also exists an alternative synthesis route for CDP-diacylglycerol that takes place in the endoplasmic reticulum. This second route may supplement this pathway. All membrane-localized enzymes are coloured dark green in the image. First, dihydroxyacetone phosphate (or glycerone phosphate) from glycolysis is used by the cytosolic enzyme glycerol-3-phosphate dehydrogenase [NAD(+)] to synthesize sn-glycerol 3-phosphate. Second, the mitochondrial outer membrane enzyme glycerol-3-phosphate acyltransferase esterifies an acyl-group to the sn-1 position of sn-glycerol 3-phosphate to form 1-acyl-sn-glycerol 3-phosphate (lysophosphatidic acid or LPA). Third, the enzyme 1-acyl-sn-glycerol-3-phosphate acyltransferase converts LPA into phosphatidic acid (PA or 1,2-diacyl-sn-glycerol 3-phosphate) by esterifying an acyl-group to the sn-2 position of the glycerol backbone. PA is then transferred to the inner mitochondrial membrane to continue cardiolipin synthesis. Fourth, magnesium-dependent phosphatidate cytidylyltransferase catalyzes the conversion of PA into CDP-diacylglycerol. Fifth, CDP-diacylglycerol--glycerol-3-phosphate 3-phosphatidyltransferase synthesizes phosphatidylglycerophosphate (PGP). Sixth, phosphatidylglycerophosphatase and protein-tyrosine phosphatase dephosphorylates PGP to form phosphatidylglycerol (PG). Last, cardiolipin synthase catalyzes the synthesis of cardiolipin by transferring a phosphatidyl group from a second CDP-diacylglycerol to PG. It requires a divalent metal cation cofactor. Newly synthesized cardiolipins undergo remodeling, a process carried out by the enzyme tafazzin. A mutated tafazzin gene disrupts this post-synthetic remodeling and causes Barth syndrome (BTHS), an X-linked human disease (PMID: 16973164). BTHS patients seem to lack acyl specificity and consequently, many potential cardiolipin species can exist (PMID: 16226238).

## References
PMID 16678169, PMID 21173190, PMID 22409430, PMID 18238778, PMID 16460752, PMID 24549054, PMID 7772607, PMID 14702039, PMID 17974005